Gut microbiome atlas model msp_0039: Pentose and glucuronate interconversions
Organism: Lachnospiraceae bacterium hRUG904 / Clostridiales bacterium RUG495 / [Clostridium] sp. CAG:127 (metagenomic species pangenome msp_0039)
11 reactions.
The model file names no subsystems; reactions are grouped by the subsystem or pathway that their identifiers have in BiGG, VMH, KEGG or MetaCyc, so a group may be only a fragment of its pathway.

1. UTP:alpha-D-glucose-1-phosphate uridylyltransferase, EC 2.7.7.9
   UTP + Glucose-1-phosphate ⇌ PPi + UDP-glucose  (cytosol)

2. UDPglucose:NAD+ oxidoreductase, EC 1.1.1.22
   H2O + 2 NAD + UDP-glucose → 2 NADH + 3 H+ + UDPglucuronate  (cytosol)

3. D-xylose:NADP+ 1-oxidoreductase, EC 1.1.1.179
   NADP + Xylose ⇌ NADPH + H+ + D-Xylonolactone  (cytosol)

4. D-Altronate hydro-lyase, EC 4.2.1.7
   D-Altronate → H2O + 2-keto-3-deoxygluconate  (cytosol)

5. L-Xylulose 1-phosphate lactaldehyde-lyase, EC 4.1.2.19
   L-Xylulose 1-phosphate → Glycerone-phosphate + Glycolaldehyde  (cytosol)

6. D-Altronate:NAD+ 3-oxidoreductase, EC 1.1.1.58
   NAD + D-Altronate ⇌ NADH + H+ + D-Tagaturonate  (cytosol)

7. CTP:D-ribitol-5-phosphate cytidylyltransferase, EC 2.7.7.40
   CTP + Ribitol 5-phosphate ⇌ PPi + CDP-ribitol  (cytosol)

8. 5-Dehydro-4-deoxy-D-glucuronate ketol-isomerase, EC 5.3.1.17
   5-Dehydro-4-deoxy-D-glucuronate ⇌ 2,5-Diketo-3-deoxy-D-gluconate  (cytosol)

9. 2-Dehydro-3-deoxy-D-gluconate:NAD+ 5-oxidoreductase, EC 1.1.1.125, 1.1.1.127
   NADH + H+ + 2,5-Diketo-3-deoxy-D-gluconate → NAD + 2-keto-3-deoxygluconate  (cytosol)

10. D-mannonate hydro-lyase, EC 4.2.1.8
   D-Mannonate → H2O + 2-keto-3-deoxygluconate  (cytosol)

11. rxn05122, EC 3.2.1.67
   H2O + Digalacturonate → 2 D-Galacturonate  (cytosol)